Cardiolipin Biosynthesis CL(i-13:0/14:0/16:0/i-24:0) (SMP0231339)

Organism: Homo sapiens
Category: Metabolite Pathway / Metabolic

Summary
Cardiolipin (CL) is an important component of the inner mitochondrial membrane where it constitutes about 20% of the total lipid composition. It is essential for the optimal function of numerous enzymes that are involved in mitochondrial energy metabolism (Wikipedia). Cardiolipin biosynthesis occurs mainly in the mitochondria, but there also exists an alternative synthesis route for CDP-diacylglycerol that takes place in the endoplasmic reticulum. This second route may supplement this pathway. All membrane-localized enzymes are coloured dark green in the image. First, dihydroxyacetone phosphate (or glycerone phosphate) from glycolysis is used by the cytosolic enzyme glycerol-3-phosphate dehydrogenase [NAD(+)] to synthesize sn-glycerol 3-phosphate. Second, the mitochondrial outer membrane enzyme glycerol-3-phosphate acyltransferase esterifies an acyl-group to the sn-1 position of sn-glycerol 3-phosphate to form 1-acyl-sn-glycerol 3-phosphate (lysophosphatidic acid or LPA). Third, the enzyme 1-acyl-sn-glycerol-3-phosphate acyltransferase converts LPA into phosphatidic acid (PA or 1,2-diacyl-sn-glycerol 3-phosphate) by esterifying an acyl-group to the sn-2 position of the glycerol backbone. PA is then transferred to the inner mitochondrial membrane to continue cardiolipin synthesis. Fourth, magnesium-dependent phosphatidate cytidylyltransferase catalyzes the conversion of PA into CDP-diacylglycerol. Fifth, CDP-diacylglycerol--glycerol-3-phosphate 3-phosphatidyltransferase synthesizes phosphatidylglycerophosphate (PGP). Sixth, phosphatidylglycerophosphatase and protein-tyrosine phosphatase dephosphorylates PGP to form phosphatidylglycerol (PG). Last, cardiolipin synthase catalyzes the synthesis of cardiolipin by transferring a phosphatidyl group from a second CDP-diacylglycerol to PG. It requires a divalent metal cation cofactor.

Reactions among these elements
1. Dihydroxyacetone phosphate + NADH => Glycerol 3-phosphate + NAD; catalysed by Glycerol-3-phosphate dehydrogenase [NAD(+)], cytoplasmic (GPD1)
2. Isotridecanoyl-CoA + Glycerol 3-phosphate => Coenzyme A + LysoPA(i-13:0/0:0); catalysed by Glycerol-3-phosphate acyltransferase (GPAM)

Proteins
Glycerol-3-phosphate dehydrogenase [NAD(+)], cytoplasmic (GPD1, P21695); 1-Acyl-sn-glycerol-3-phosphate acyltransferase epsilon (AGPAT5, Q9NUQ2); Phosphatidate cytidylyltransferase 2 (CDS2, O95674); CDP-diacylglycerol--glycerol-3-phosphate 3-phosphatidyltransferase, mitochondrial (PGS1, Q32NB8); Phosphatidylglycerophosphatase and protein-tyrosine phosphatase 1 (PTPMT1, Q8WUK0); Cardiolipin synthase (CRLS1, Q9UJA2); Glycerol-3-phosphate acyltransferase

Genes in the diagram
GPAM

Metabolites
Coenzyme A; Cytidine monophosphate; Cytidine triphosphate; Dihydroxyacetone phosphate; Glycerol 3-phosphate; Hydrogen Ion; Isotridecanoyl-CoA; LysoPA(i-13:0/0:0); NAD; NADH; PG(16:0/16:0); Phosphate; Pyrophosphate; Tetradecanoyl-CoA ; Water

References
PMID 16678169, PMID 21173190, PMID 22409430, PMID 18238778, PMID 24549054, PMID 7772607, PMID 14702039, PMID 17974005